Transport in Lacticaseibacillus rhamnosus
Subsystem of Lactobacillus rhamnosus strain WQ2 (Tjmoutinho/Lactobacillus), a genome-scale metabolic model of Lacticaseibacillus rhamnosus. It holds 108 reactions and 107 genes.
The model file names no subsystems; reactions are grouped by the subsystem or pathway that their identifiers have in BiGG, VMH, KEGG or MetaCyc, so a group may be only a fragment of its pathway.

reaction | equation | compartment | EC | gene rule | PMID
rxn10118_c: hydrogenase (ubiquinone-8: 2 protons) | 2 H+ [cytosol] + H2 [cytosol] + Ubiquinone-8 [cytosol] → 2 H+ [extracellular] + Ubiquinol-8 [cytosol] | several | 1.18.99.1 | 47715_._249_._peg_._1825 or 47715_._249_._peg_._2610 or 47715_._249_._peg_._2611 | -
rxn05614_c: L-methionine R-oxide transport via ABC system | H2O [cytosol] + ATP [cytosol] + L-methionine R-oxide [extracellular] → ADP [cytosol] + Phosphate [cytosol] + H+ [cytosol] + L-methionine R-oxide [cytosol] | several | - | (47715_._249_._peg_._2569 or 47715_._249_._peg_._38 or 47715_._249_._peg_._764 or 47715_._249_._peg_._768) and 47715_._249_._peg_._770 | -
rxn10344_c: Lead (Pb+2) ABC transporter | H2O [cytosol] + ATP [cytosol] + Pb [cytosol] → ADP [cytosol] + Phosphate [cytosol] + H+ [cytosol] + Pb [extracellular] | several | - | 47715_._249_._peg_._1397 or 47715_._249_._peg_._2740 | -
rxn05582_c: glycine transport in/out via proton symport | Glycine [extracellular] + H+ [extracellular] ⇌ Glycine [cytosol] + H+ [cytosol] | several | 2.A.3.1.- | 47715_._249_._peg_._543 | -
rxn05542_c: oligopeptide-transporting ATPase | H2O [cytosol] + ATP [cytosol] + L-alanylglycine [extracellular] → ADP [cytosol] + Phosphate [cytosol] + H+ [cytosol] + L-alanylglycine [cytosol] | several | 3.6.3.23, 3.A.1.5.- | (47715_._249_._peg_._1245 or 47715_._249_._peg_._1545 or 47715_._249_._peg_._1674) or (47715_._249_._peg_._1243 or 47715_._249_._peg_._1548 or 47715_._249_._peg_._1676) or (47715_._249_._peg_._1246 or 47715_._249_._peg_._1546 or 47715_._249_._peg_._1675) or (47715_._249_._peg_._1242 or 47715_._249_._peg_._1678 or 47715_._249_._peg_._2432 or 47715_._249_._peg_._2811 or 47715_._249_._peg_._2965 or 47715_._249_._peg_._797) | -
rxn05545_c: Dipeptide transport via ABC system (ala-thr) | H2O [cytosol] + ATP [cytosol] + ala-L-Thr-L [extracellular] → ADP [cytosol] + Phosphate [cytosol] + H+ [cytosol] + ala-L-Thr-L [cytosol] | several | 3.A.1.5.- | (47715_._249_._peg_._1245 or 47715_._249_._peg_._1545 or 47715_._249_._peg_._1674) or (47715_._249_._peg_._1243 or 47715_._249_._peg_._1548 or 47715_._249_._peg_._1676) or (47715_._249_._peg_._1246 or 47715_._249_._peg_._1546 or 47715_._249_._peg_._1675) or (47715_._249_._peg_._1242 or 47715_._249_._peg_._1678 or 47715_._249_._peg_._2432 or 47715_._249_._peg_._2811 or 47715_._249_._peg_._2965 or 47715_._249_._peg_._797) | -
rxn05541_c: Dipeptide transport via ABC system (ala-glu) | H2O [cytosol] + ATP [cytosol] + ala-L-glu-L [extracellular] → ADP [cytosol] + Phosphate [cytosol] + H+ [cytosol] + ala-L-glu-L [cytosol] | several | 3.A.1.5.- | (47715_._249_._peg_._1245 or 47715_._249_._peg_._1545 or 47715_._249_._peg_._1674) or (47715_._249_._peg_._1243 or 47715_._249_._peg_._1548 or 47715_._249_._peg_._1676) or (47715_._249_._peg_._1246 or 47715_._249_._peg_._1546 or 47715_._249_._peg_._1675) or (47715_._249_._peg_._1242 or 47715_._249_._peg_._1678 or 47715_._249_._peg_._2432 or 47715_._249_._peg_._2811 or 47715_._249_._peg_._2965 or 47715_._249_._peg_._797) | -
rxn05647_c: salicin transport via PEP:Pyr PTS | Phosphoenolpyruvate [cytosol] + Salicin [extracellular] ⇌ Pyruvate [cytosol] + Salicin-6P [cytosol] | several | - | (47715_._249_._peg_._1809 or 47715_._249_._peg_._616) and (47715_._249_._peg_._1809 or 47715_._249_._peg_._616) and (47715_._249_._peg_._1809 or 47715_._249_._peg_._616) and 47715_._249_._peg_._1415 | -
rxn05569_c: D-glucosamine transport via PEP:Pyr PTS | Phosphoenolpyruvate [cytosol] + GLUM [extracellular] ⇌ Pyruvate [cytosol] + D-Glucosamine phosphate [cytosol] | several | - | 47715_._249_._peg_._1415 | -
rxn05560_c: D-fructose transport via PEP:Pyr PTS | Phosphoenolpyruvate [cytosol] + D-Fructose [extracellular] ⇌ Pyruvate [cytosol] + D-fructose-1-phosphate [cytosol] | several | - | 47715_._249_._peg_._1415 and 47715_._249_._peg_._938 and 47715_._249_._peg_._938 and 47715_._249_._peg_._938 | -
rxn05617_c: mannitol transport via PEP:Pyr PTS | Phosphoenolpyruvate [cytosol] + D-Mannitol [extracellular] ⇌ Pyruvate [cytosol] + D-mannitol-1-phosphate [cytosol] | several | - | 47715_._249_._peg_._1415 and 47715_._249_._peg_._2551 and 47715_._249_._peg_._2553 and 47715_._249_._peg_._2553 | -
rxn05607_c: maltose transport via PEP:Pyr PTS | Phosphoenolpyruvate [cytosol] + Maltose [extracellular] ⇌ Pyruvate [cytosol] + maltose-6-phosphate [cytosol] | several | - | 47715_._249_._peg_._1415 and 47715_._249_._peg_._2329 and 47715_._249_._peg_._2329 | -
rxn05655_c: sucrose transport via PEP:Pyr PTS | Phosphoenolpyruvate [cytosol] + Sucrose [extracellular] ⇌ Pyruvate [cytosol] + 6-Phosphosucrose [cytosol] | several | - | (47715_._249_._peg_._1720 or 47715_._249_._peg_._1721) and (47715_._249_._peg_._1720 or 47715_._249_._peg_._1721) and 47715_._249_._peg_._1415 | -
rxn05567_c: Galactitol transport via PEP:Pyr PTS | Phosphoenolpyruvate [cytosol] + Dulcose [extracellular] ⇌ Pyruvate [cytosol] + Galactitol 1-phosphate [cytosol] | several | - | (47715_._249_._peg_._2296 or 47715_._249_._peg_._2385) and 47715_._249_._peg_._1415 and 47715_._249_._peg_._2295 and 47715_._249_._peg_._2949 | -
rxn05485_c: N-Acetyl-D-glucosamine transport via PEP:Pyr PTS | Phosphoenolpyruvate [cytosol] + N-Acetyl-D-glucosamine [extracellular] ⇌ Pyruvate [cytosol] + N-Acetyl-D-glucosamine 6-phosphate [cytosol] | several | - | 47715_._249_._peg_._1415 | -
rxn05501_c: arbutin transport via PEP:Pyr PTS | Phosphoenolpyruvate [cytosol] + Ursin [extracellular] ⇌ Pyruvate [cytosol] + Arbutin-6P [cytosol] | several | - | (47715_._249_._peg_._1809 or 47715_._249_._peg_._616) and (47715_._249_._peg_._1809 or 47715_._249_._peg_._616) and (47715_._249_._peg_._1809 or 47715_._249_._peg_._616) and 47715_._249_._peg_._1415 | -
rxn10865_c: Lactose transport via PEP:Pyr PTS | Phosphoenolpyruvate [cytosol] + LACT [extracellular] ⇌ Pyruvate [cytosol] + Lactose-6-phosphate [cytosol] | several | - | 47715_._249_._peg_._194 or 47715_._249_._peg_._197 or 47715_._249_._peg_._194 | -
rxn10184_c: D-sorbitol transport via PEP:Pyr PTS | Phosphoenolpyruvate [cytosol] + Sorbitol [extracellular] ⇌ Pyruvate [cytosol] + Sorbitol 6-phosphate [cytosol] | several | - | 47715_._249_._peg_._1415 and 47715_._249_._peg_._2344 and 47715_._249_._peg_._2346 | -
rxn05610_c: D-mannose transport via PEP:Pyr PTS | Phosphoenolpyruvate [cytosol] + D-Mannose [extracellular] ⇌ Pyruvate [cytosol] + D-mannose-6-phosphate [cytosol] | several | - | 47715_._249_._peg_._2467 or ((47715_._249_._peg_._2377 or 47715_._249_._peg_._2469) and (47715_._249_._peg_._2377 or 47715_._249_._peg_._2469 or 47715_._249_._peg_._3028) and 47715_._249_._peg_._1415 and 47715_._249_._peg_._2468) | -
rxn05226_c: D-glucose transport via PEP:Pyr PTS | D-Glucose [extracellular] + Phosphoenolpyruvate [cytosol] ⇌ Pyruvate [cytosol] + D-glucose-6-phosphate [cytosol] | several | - | 47715_._249_._peg_._1415 or (47715_._249_._peg_._2329 and 47715_._249_._peg_._2329) | -
rxn02005_c: trehalose transport via PEP:Pyr PTS | Phosphoenolpyruvate [cytosol] + TRHL [extracellular] ⇌ Pyruvate [cytosol] + Trehalose 6-phosphate [cytosol] | several | - | 47715_._249_._peg_._1415 and 47715_._249_._peg_._146 and 47715_._249_._peg_._146 | -
rxn05518_c: cellobiose transport via PEP:Pyr PTS | Phosphoenolpyruvate [cytosol] + CELB [extracellular] ⇌ Pyruvate [cytosol] + cellobiose 6-phoshate [cytosol] | several | - | ((47715_._249_._peg_._1686 or 47715_._249_._peg_._2300 or 47715_._249_._peg_._2455 or 47715_._249_._peg_._2767) and (47715_._249_._peg_._1690 or 47715_._249_._peg_._2307 or 47715_._249_._peg_._2452 or 47715_._249_._peg_._2769)) or (47715_._249_._peg_._1863 or 47715_._249_._peg_._2301 or 47715_._249_._peg_._2454 or 47715_._249_._peg_._2766) | -
rxn05516_c: Cadmium-translocating P-type ATPase | H2O [cytosol] + ATP [cytosol] + Cd2+ [cytosol] → ADP [cytosol] + Phosphate [cytosol] + H+ [cytosol] + Cd2+ [extracellular] | several | 3.6.3.3, 3.6.3.46, 3.A.3.-.- | 47715_._249_._peg_._1397 or 47715_._249_._peg_._2740 | -
rxn05158_c: ATP phosphohydrolase (glycerol-3-phosphate-importing) | H2O [cytosol] + ATP [cytosol] + Glycerol-3-phosphate [extracellular] → ADP [cytosol] + Phosphate [cytosol] + H+ [cytosol] + Glycerol-3-phosphate [cytosol] | several | 3.6.3.20, 7.6.2.j | 47715_._249_._peg_._2401 or 47715_._249_._peg_._2399 or 47715_._249_._peg_._2400 | -
rxn05319_c: H2Ot5 | H2O [cytosol] → H2O [extracellular] | several | - | - | -
rxn05539_c: oligopeptide-transporting ATPase | H2O [cytosol] + ATP [cytosol] + Cys-Gly [extracellular] → ADP [cytosol] + Phosphate [cytosol] + H+ [cytosol] + Cys-Gly [cytosol] | several | 3.6.3.23, 3.A.1.5.- | (47715_._249_._peg_._1245 or 47715_._249_._peg_._1545 or 47715_._249_._peg_._1674) or (47715_._249_._peg_._1243 or 47715_._249_._peg_._1548 or 47715_._249_._peg_._1676) or (47715_._249_._peg_._1246 or 47715_._249_._peg_._1546 or 47715_._249_._peg_._1675) or (47715_._249_._peg_._1242 or 47715_._249_._peg_._1678 or 47715_._249_._peg_._2432 or 47715_._249_._peg_._2811 or 47715_._249_._peg_._2965 or 47715_._249_._peg_._797) | -
rxn05571_c: D-gluconate transport via proton symport, reversible | H+ [extracellular] + GLCN [extracellular] ⇌ H+ [cytosol] + GLCN [cytosol] | several | - | 47715_._249_._peg_._2888 | -
rxn05466_c: Ammonia transport via diffusion | NH3 [extracellular] ⇌ NH3 [cytosol] | several | - | 47715_._249_._peg_._175 | -
rxn05585_c: hexanesulfonate transport via ABC system | H2O [cytosol] + ATP [cytosol] + hexanesulfonate [extracellular] → ADP [cytosol] + Phosphate [cytosol] + H+ [cytosol] + hexanesulfonate [cytosol] | several | - | 47715_._249_._peg_._2061 | -
rxn05555_c: iron (II) transport via ABC system | H2O [cytosol] + ATP [cytosol] + Fe2+ [extracellular] → ADP [cytosol] + Phosphate [cytosol] + H+ [cytosol] + Fe2+ [cytosol] | several | - | 47715_._249_._peg_._1478 | -
rxn05535_c: oligopeptide-transporting ATPase | H2O [cytosol] + ATP [cytosol] + Gly-Met [extracellular] → ADP [cytosol] + Phosphate [cytosol] + H+ [cytosol] + Gly-Met [cytosol] | several | 3.6.3.23, 3.A.1.5.- | (47715_._249_._peg_._1245 or 47715_._249_._peg_._1545 or 47715_._249_._peg_._1674) or (47715_._249_._peg_._1243 or 47715_._249_._peg_._1548 or 47715_._249_._peg_._1676) or (47715_._249_._peg_._1246 or 47715_._249_._peg_._1546 or 47715_._249_._peg_._1675) or (47715_._249_._peg_._1242 or 47715_._249_._peg_._1678 or 47715_._249_._peg_._2432 or 47715_._249_._peg_._2811 or 47715_._249_._peg_._2965 or 47715_._249_._peg_._797) | -
rxn05145_c: phosphate-transporting ATPase | H2O [cytosol] + ATP [cytosol] + Phosphate [extracellular] ⇌ ADP [cytosol] + 2 Phosphate [cytosol] + H+ [cytosol] | several | 3.6.3.27, 3.A.1.7.-, 7.3.2.1 | (47715_._249_._peg_._449 or 47715_._249_._peg_._871) and (47715_._249_._peg_._452 or 47715_._249_._peg_._453) and 47715_._249_._peg_._450 and 47715_._249_._peg_._451 | -
rxn05219_c: nonpolar-amino-acid-transporting ATPase | H2O [cytosol] + ATP [cytosol] + L-Methionine [extracellular] → ADP [cytosol] + Phosphate [cytosol] + L-Methionine [cytosol] + H+ [cytosol] | several | 3.6.3.22 | (47715_._249_._peg_._2569 or 47715_._249_._peg_._38 or 47715_._249_._peg_._764 or 47715_._249_._peg_._768) and 47715_._249_._peg_._770 | -
rxn10113_c: cytochrome oxidase bo3 (ubiquinol-8: 2.5 protons) | 0.5 O2 [cytosol] + 2.5 H+ [cytosol] + Ubiquinol-8 [cytosol] → H2O [cytosol] + 2.5 H+ [extracellular] + Ubiquinone-8 [cytosol] | several | - | (47715_._249_._peg_._1824 or 47715_._249_._peg_._2610 or 47715_._249_._peg_._2611) and (47715_._249_._peg_._1825 or 47715_._249_._peg_._2610 or 47715_._249_._peg_._2611) | -
rxn05184_c: Choline ABC transport | H2O [cytosol] + ATP [cytosol] + Choline sulfate [extracellular] → ADP [cytosol] + Phosphate [cytosol] + H+ [cytosol] + Choline sulfate [cytosol] | several | - | 47715_._249_._peg_._2676 | -
rxn05150_c: zinc transport via ABC system | H2O [cytosol] + ATP [cytosol] + Zn2+ [extracellular] → ADP [cytosol] + Phosphate [cytosol] + Zn2+ [cytosol] + H+ [cytosol] | several | 3.A.1.15.-, 7.2.2.s | 47715_._249_._peg_._2896 | -
rxn05159_c: choline transport via ABC system | H2O [cytosol] + ATP [cytosol] + Choline [extracellular] → ADP [cytosol] + Phosphate [cytosol] + H+ [cytosol] + Choline [cytosol] | several | - | 47715_._249_._peg_._2676 | -
rxn05533_c: oligopeptide-transporting ATPase | H2O [cytosol] + ATP [cytosol] + ala-L-asp-L [extracellular] → ADP [cytosol] + Phosphate [cytosol] + H+ [cytosol] + ala-L-asp-L [cytosol] | several | 3.6.3.23, 3.A.1.5.- | (47715_._249_._peg_._1245 or 47715_._249_._peg_._1545 or 47715_._249_._peg_._1674) or (47715_._249_._peg_._1243 or 47715_._249_._peg_._1548 or 47715_._249_._peg_._1676) or (47715_._249_._peg_._1246 or 47715_._249_._peg_._1546 or 47715_._249_._peg_._1675) or (47715_._249_._peg_._1242 or 47715_._249_._peg_._1678 or 47715_._249_._peg_._2432 or 47715_._249_._peg_._2811 or 47715_._249_._peg_._2965 or 47715_._249_._peg_._797) | -
rxn05612_c: melibiose transport in via symport | H+ [extracellular] + Melibiose [extracellular] ⇌ H+ [cytosol] + Melibiose [cytosol] | several | - | 47715_._249_._peg_._1472 | -
rxn05552_c: ethanesulfonate transport via ABC system | H2O [cytosol] + ATP [cytosol] + ethanesulfonate [extracellular] → ADP [cytosol] + Phosphate [cytosol] + H+ [cytosol] + ethanesulfonate [cytosol] | several | - | 47715_._249_._peg_._2061 | -
rxn05172_c: ATP phosphohydrolase (taurine-importing) | H2O [cytosol] + ATP [cytosol] + Taurine [extracellular] → ADP [cytosol] + Phosphate [cytosol] + H+ [cytosol] + Taurine [cytosol] | several | 3.6.3.36, 3.A.1.17.- | 47715_._249_._peg_._2061 or 47715_._249_._peg_._2781 | -
rxn12850_c: Gly-Phe ABC transporters | H2O [cytosol] + ATP [cytosol] + Gly-Phe [extracellular] → ADP [cytosol] + Phosphate [cytosol] + H+ [cytosol] + Gly-Phe [cytosol] | several | 3.A.1.5.- | (47715_._249_._peg_._1245 or 47715_._249_._peg_._1545 or 47715_._249_._peg_._1674) or (47715_._249_._peg_._1243 or 47715_._249_._peg_._1548 or 47715_._249_._peg_._1676) or (47715_._249_._peg_._1246 or 47715_._249_._peg_._1546 or 47715_._249_._peg_._1675) or (47715_._249_._peg_._1242 or 47715_._249_._peg_._1678 or 47715_._249_._peg_._2432 or 47715_._249_._peg_._2811 or 47715_._249_._peg_._2965 or 47715_._249_._peg_._797) | -
rxn05649_c: D-serine transport via proton symport | H+ [extracellular] + D-Serine [extracellular] ⇌ H+ [cytosol] + D-Serine [cytosol] | several | 2.A.3.1.- | 47715_._249_._peg_._543 | -
rxn05307_c: SERt2 | L-Serine [extracellular] + H+ [extracellular] ⇌ L-Serine [cytosol] + H+ [cytosol] | several | 2.A.42.-.- | 47715_._249_._peg_._543 | -
rxn05671_c: D-xylose transport in via proton symport | H+ [extracellular] + Xylose [extracellular] ⇌ H+ [cytosol] + Xylose [cytosol] | several | - | 47715_._249_._peg_._98 | -
rxn05183_c: D-methionine transport via ABC system | H2O [cytosol] + ATP [cytosol] + D-Methionine [extracellular] → ADP [cytosol] + Phosphate [cytosol] + H+ [cytosol] + D-Methionine [cytosol] | several | 7.4.2.j | (47715_._249_._peg_._2569 or 47715_._249_._peg_._38 or 47715_._249_._peg_._764 or 47715_._249_._peg_._768) and 47715_._249_._peg_._770 | -
rxn05193_c: Butyro-betaine ABC transport | H2O [cytosol] + ATP [cytosol] + Butyro-betaine [extracellular] → ADP [cytosol] + Phosphate [cytosol] + H+ [cytosol] + Butyro-betaine [cytosol] | several | - | (47715_._249_._peg_._1765 or 47715_._249_._peg_._2241) and (47715_._249_._peg_._1766 or 47715_._249_._peg_._2241) and (47715_._249_._peg_._1767 or 47715_._249_._peg_._2240) | -
rxn12848_c: Gly-Cys ABC transporters | H2O [cytosol] + ATP [cytosol] + Gly-Cys [extracellular] → ADP [cytosol] + Phosphate [cytosol] + H+ [cytosol] + Gly-Cys [cytosol] | several | 3.A.1.5.- | (47715_._249_._peg_._1245 or 47715_._249_._peg_._1545 or 47715_._249_._peg_._1674) or (47715_._249_._peg_._1243 or 47715_._249_._peg_._1548 or 47715_._249_._peg_._1676) or (47715_._249_._peg_._1246 or 47715_._249_._peg_._1546 or 47715_._249_._peg_._1675) or (47715_._249_._peg_._1242 or 47715_._249_._peg_._1678 or 47715_._249_._peg_._2432 or 47715_._249_._peg_._2811 or 47715_._249_._peg_._2965 or 47715_._249_._peg_._797) | -
rxn05202_c: Xanthine ion-coupled transport | H+ [extracellular] + XAN [extracellular] ⇌ H+ [cytosol] + XAN [cytosol] | several | 2.A.40.-.- | 47715_._249_._peg_._630 | -
rxn05547_c: oligopeptide-transporting ATPase | H2O [cytosol] + ATP [cytosol] + Gly-Gln [extracellular] → ADP [cytosol] + Phosphate [cytosol] + H+ [cytosol] + Gly-Gln [cytosol] | several | 3.6.3.23, 3.A.1.5.- | (47715_._249_._peg_._1245 or 47715_._249_._peg_._1545 or 47715_._249_._peg_._1674) or (47715_._249_._peg_._1243 or 47715_._249_._peg_._1548 or 47715_._249_._peg_._1676) or (47715_._249_._peg_._1246 or 47715_._249_._peg_._1546 or 47715_._249_._peg_._1675) or (47715_._249_._peg_._1242 or 47715_._249_._peg_._1678 or 47715_._249_._peg_._2432 or 47715_._249_._peg_._2811 or 47715_._249_._peg_._2965 or 47715_._249_._peg_._797) | -
rxn05645_c: riboflavin transport in via proton symport | H+ [extracellular] + Riboflavin [extracellular] ⇌ H+ [cytosol] + Riboflavin [cytosol] | several | - | 47715_._249_._peg_._962 | -
rxn05608_c: ATP phosphohydrolase (disaccharide-importing) | H2O [cytosol] + ATP [cytosol] + Amylotriose [extracellular] → ADP [cytosol] + Phosphate [cytosol] + H+ [cytosol] + Amylotriose [cytosol] | several | 3.6.3.18 | 47715_._249_._peg_._500 | -
rxn05494_c: D-alanine transport via proton symport | H+ [extracellular] + D-Alanine [extracellular] ⇌ H+ [cytosol] + D-Alanine [cytosol] | several | 2.A.3.1.- | 47715_._249_._peg_._543 or 47715_._249_._peg_._543 | -
rxn05170_c: Maltose-ABC transport | H2O [cytosol] + ATP [cytosol] + Maltose [extracellular] → ADP [cytosol] + Phosphate [cytosol] + H+ [cytosol] + Maltose [cytosol] | several | 3.6.3.18, 3.6.3.19, 3.A.1.1.- | 47715_._249_._peg_._500 | -
rxn05594_c: Isethionate transport via ABC system | H2O [cytosol] + ATP [cytosol] + Isethionate [extracellular] → ADP [cytosol] + Phosphate [cytosol] + H+ [cytosol] + Isethionate [cytosol] | several | - | 47715_._249_._peg_._2061 | -
rxn05512_c: butanesulfonate transport via ABC system | H2O [cytosol] + ATP [cytosol] + butanesulfonate [extracellular] → ADP [cytosol] + Phosphate [cytosol] + H+ [cytosol] + butanesulfonate [cytosol] | several | - | 47715_._249_._peg_._2061 | -
rxn09674_c: L-lysine reversible transport via proton symport | L-Lysine [extracellular] + H+ [extracellular] ⇌ L-Lysine [cytosol] + H+ [cytosol] | several | - | 47715_._249_._peg_._1492 or 47715_._249_._peg_._6 | -
rxn05181_c: Glycine betaine transport via ABC system | H2O [cytosol] + ATP [cytosol] + BET [extracellular] → ADP [cytosol] + Phosphate [cytosol] + H+ [cytosol] + BET [cytosol] | several | 3.A.1.12.- | ((47715_._249_._peg_._1765 or 47715_._249_._peg_._2241) and (47715_._249_._peg_._1766 or 47715_._249_._peg_._2241) and (47715_._249_._peg_._1767 or 47715_._249_._peg_._2240)) or (47715_._249_._peg_._1767 or 47715_._249_._peg_._2240) | -
rxn12851_c: Gly-Try ABC transporters | H2O [cytosol] + ATP [cytosol] + Gly-Tyr [extracellular] → ADP [cytosol] + Phosphate [cytosol] + H+ [cytosol] + Gly-Tyr [cytosol] | several | 3.A.1.5.- | (47715_._249_._peg_._1245 or 47715_._249_._peg_._1545 or 47715_._249_._peg_._1674) or (47715_._249_._peg_._1243 or 47715_._249_._peg_._1548 or 47715_._249_._peg_._1676) or (47715_._249_._peg_._1246 or 47715_._249_._peg_._1546 or 47715_._249_._peg_._1675) or (47715_._249_._peg_._1242 or 47715_._249_._peg_._1678 or 47715_._249_._peg_._2432 or 47715_._249_._peg_._2811 or 47715_._249_._peg_._2965 or 47715_._249_._peg_._797) | -
rxn05195_c: ATP phosphohydrolase (ferric-ion-transporting) | H2O [cytosol] + ATP [cytosol] + fe3 [extracellular] → ADP [cytosol] + Phosphate [cytosol] + H+ [cytosol] + fe3 [cytosol] | several | 3.6.3.30, 7.2.2.e | - | -
rxn05209_c: Proton sodium antiport | H+ [cytosol] + Na+ [extracellular] ⇌ H+ [extracellular] + Na+ [cytosol] | several | - | 47715_._249_._peg_._290 or 47715_._249_._peg_._161 or 47715_._249_._peg_._161 | -
rxn05618_c: manganese transport in via proton symport | Mn2+ [extracellular] + H+ [extracellular] → Mn2+ [cytosol] + H+ [cytosol] | several | 2.A.55.-.- | 47715_._249_._peg_._1592 or 47715_._249_._peg_._2031 | -
rxn10474_c: cobalt transport in/out via permease (no H+) | Co2+ [cytosol] ⇌ Co2+ [extracellular] | several | - | 47715_._249_._peg_._273 or 47715_._249_._peg_._417 | -
rxn05504_c: arsenobetaine transport in via ABC system | H2O [cytosol] + ATP [cytosol] + ARSENOBETAINE [extracellular] → ADP [cytosol] + Phosphate [cytosol] + H+ [cytosol] + ARSENOBETAINE [cytosol] | several | - | (47715_._249_._peg_._1765 or 47715_._249_._peg_._2241) and (47715_._249_._peg_._1766 or 47715_._249_._peg_._2241) and (47715_._249_._peg_._1767 or 47715_._249_._peg_._2240) | -
rxn05613_c: L-methionine S-oxide transport via ABC system | H2O [cytosol] + ATP [cytosol] + L-Methionine S-oxide [extracellular] → ADP [cytosol] + Phosphate [cytosol] + H+ [cytosol] + L-Methionine S-oxide [cytosol] | several | - | (47715_._249_._peg_._2569 or 47715_._249_._peg_._38 or 47715_._249_._peg_._764 or 47715_._249_._peg_._768) and 47715_._249_._peg_._770 | -
rxn10343_c: Mercury (Hg+2) ABC transporter | H2O [cytosol] + ATP [cytosol] + Hg2+ [cytosol] → ADP [cytosol] + Phosphate [cytosol] + H+ [cytosol] + Hg2+ [extracellular] | several | - | 47715_._249_._peg_._1397 or 47715_._249_._peg_._2740 | -
rxn05544_c: oligopeptide-transporting ATPase | H2O [cytosol] + ATP [cytosol] + Ala-Leu [extracellular] → ADP [cytosol] + Phosphate [cytosol] + H+ [cytosol] + Ala-Leu [cytosol] | several | 3.6.3.23, 3.A.1.5.- | (47715_._249_._peg_._1245 or 47715_._249_._peg_._1545 or 47715_._249_._peg_._1674) or (47715_._249_._peg_._1243 or 47715_._249_._peg_._1548 or 47715_._249_._peg_._1676) or (47715_._249_._peg_._1246 or 47715_._249_._peg_._1546 or 47715_._249_._peg_._1675) or (47715_._249_._peg_._1242 or 47715_._249_._peg_._1678 or 47715_._249_._peg_._2432 or 47715_._249_._peg_._2811 or 47715_._249_._peg_._2965 or 47715_._249_._peg_._797) | -
rxn05599_c: cysteate transport via ABC system | H2O [cytosol] + ATP [cytosol] + L-Cysteate [extracellular] → ADP [cytosol] + Phosphate [cytosol] + H+ [cytosol] + L-Cysteate [cytosol] | several | - | 47715_._249_._peg_._2061 | -
rxn05537_c: oligopeptide-transporting ATPase | H2O [cytosol] + ATP [cytosol] + gly-asp-L [extracellular] → ADP [cytosol] + Phosphate [cytosol] + H+ [cytosol] + gly-asp-L [cytosol] | several | 3.6.3.23 | (47715_._249_._peg_._1245 or 47715_._249_._peg_._1545 or 47715_._249_._peg_._1674) or (47715_._249_._peg_._1243 or 47715_._249_._peg_._1548 or 47715_._249_._peg_._1676) or (47715_._249_._peg_._1246 or 47715_._249_._peg_._1546 or 47715_._249_._peg_._1675) or (47715_._249_._peg_._1242 or 47715_._249_._peg_._1678 or 47715_._249_._peg_._2432 or 47715_._249_._peg_._2811 or 47715_._249_._peg_._2965 or 47715_._249_._peg_._797) | -
rxn05620_c: MOPS transport via ABC system | H2O [cytosol] + ATP [cytosol] + MOPS [extracellular] → ADP [cytosol] + Phosphate [cytosol] + H+ [cytosol] + MOPS [cytosol] | several | - | 47715_._249_._peg_._2061 | -
rxn10806_c: cytochrome oxidase bd (menaquinol-8: 2 protons) | 0.5 O2 [cytosol] + 2 H+ [cytosol] + Menaquinol 8 [cytosol] → H2O [cytosol] + 2 H+ [extracellular] + Menaquinone 8 [cytosol] | several | - | (47715_._249_._peg_._1825 or 47715_._249_._peg_._2610 or 47715_._249_._peg_._2611) or (47715_._249_._peg_._1824 or 47715_._249_._peg_._2610 or 47715_._249_._peg_._2611) | -
rxn05192_c: Crotono-betaine ABC transport | H2O [cytosol] + ATP [cytosol] + crotonobetaine [extracellular] → ADP [cytosol] + Phosphate [cytosol] + H+ [cytosol] + crotonobetaine [cytosol] | several | - | (47715_._249_._peg_._1765 or 47715_._249_._peg_._2241) and (47715_._249_._peg_._1766 or 47715_._249_._peg_._2241) and (47715_._249_._peg_._1767 or 47715_._249_._peg_._2240) | -
rxn05656_c: sulfoacetate transport via ABC system | H2O [cytosol] + ATP [cytosol] + Sulfoacetate [extracellular] → ADP [cytosol] + Phosphate [cytosol] + H+ [cytosol] + Sulfoacetate [cytosol] | several | - | 47715_._249_._peg_._2061 | -
rxn05538_c: Dipeptide transport via ABC system (gly-pro-L) | H2O [cytosol] + ATP [cytosol] + gly-pro-L [extracellular] → ADP [cytosol] + Phosphate [cytosol] + H+ [cytosol] + gly-pro-L [cytosol] | several | 3.A.1.5.- | (47715_._249_._peg_._1245 or 47715_._249_._peg_._1545 or 47715_._249_._peg_._1674) or (47715_._249_._peg_._1243 or 47715_._249_._peg_._1548 or 47715_._249_._peg_._1676) or (47715_._249_._peg_._1246 or 47715_._249_._peg_._1546 or 47715_._249_._peg_._1675) or (47715_._249_._peg_._1242 or 47715_._249_._peg_._1678 or 47715_._249_._peg_._2432 or 47715_._249_._peg_._2811 or 47715_._249_._peg_._2965 or 47715_._249_._peg_._797) | -
rxn10174_c: maltohexaose transport via ABC system | H2O [cytosol] + ATP [cytosol] + Maltohexaose [extracellular] → ADP [cytosol] + Phosphate [cytosol] + H+ [cytosol] + Maltohexaose [cytosol] | several | - | 47715_._249_._peg_._500 | -
rxn12849_c: Gly-Leu ABC transporters | H2O [cytosol] + ATP [cytosol] + Gly-Leu [extracellular] → ADP [cytosol] + Phosphate [cytosol] + H+ [cytosol] + Gly-Leu [cytosol] | several | 3.A.1.5.- | (47715_._249_._peg_._1245 or 47715_._249_._peg_._1545 or 47715_._249_._peg_._1674) or (47715_._249_._peg_._1243 or 47715_._249_._peg_._1548 or 47715_._249_._peg_._1676) or (47715_._249_._peg_._1246 or 47715_._249_._peg_._1546 or 47715_._249_._peg_._1675) or (47715_._249_._peg_._1242 or 47715_._249_._peg_._1678 or 47715_._249_._peg_._2432 or 47715_._249_._peg_._2811 or 47715_._249_._peg_._2965 or 47715_._249_._peg_._797) | -
rxn05149_c: ABC-type manganese permease complex | H2O [cytosol] + ATP [cytosol] + Mn2+ [extracellular] → ADP [cytosol] + Phosphate [cytosol] + Mn2+ [cytosol] + H+ [cytosol] | several | 3.6.3.35, 3.A.1.15.-, 7.2.2.c | 47715_._249_._peg_._2040 and 47715_._249_._peg_._2041 and 47715_._249_._peg_._2042 | -
rxn05468_c: O2 transport via diffusion | O2 [extracellular] ⇌ O2 [cytosol] | several | - | - | -
rxn05534_c: Dipeptide transport via ABC system (gly-glu) | H2O [cytosol] + ATP [cytosol] + gly-glu-L [extracellular] → ADP [cytosol] + Phosphate [cytosol] + H+ [cytosol] + gly-glu-L [cytosol] | several | - | (47715_._249_._peg_._1245 or 47715_._249_._peg_._1545 or 47715_._249_._peg_._1674) or (47715_._249_._peg_._1243 or 47715_._249_._peg_._1548 or 47715_._249_._peg_._1676) or (47715_._249_._peg_._1246 or 47715_._249_._peg_._1546 or 47715_._249_._peg_._1675) or (47715_._249_._peg_._1242 or 47715_._249_._peg_._1678 or 47715_._249_._peg_._2432 or 47715_._249_._peg_._2811 or 47715_._249_._peg_._2965 or 47715_._249_._peg_._797) | -
rxn05621_c: methanesulfonate transport via ABC system | H2O [cytosol] + ATP [cytosol] + methanesulfonate [extracellular] → ADP [cytosol] + Phosphate [cytosol] + H+ [cytosol] + methanesulfonate [cytosol] | several | - | 47715_._249_._peg_._2061 | -
rxn05540_c: oligopeptide-transporting ATPase | H2O [cytosol] + ATP [cytosol] + Ala-Gln [extracellular] → ADP [cytosol] + Phosphate [cytosol] + H+ [cytosol] + Ala-Gln [cytosol] | several | 3.6.3.23, 3.A.1.5.- | (47715_._249_._peg_._1245 or 47715_._249_._peg_._1545 or 47715_._249_._peg_._1674) or (47715_._249_._peg_._1243 or 47715_._249_._peg_._1548 or 47715_._249_._peg_._1676) or (47715_._249_._peg_._1246 or 47715_._249_._peg_._1546 or 47715_._249_._peg_._1675) or (47715_._249_._peg_._1242 or 47715_._249_._peg_._1678 or 47715_._249_._peg_._2432 or 47715_._249_._peg_._2811 or 47715_._249_._peg_._2965 or 47715_._249_._peg_._797) | -
rxn05197_c: Uracil permease | H+ [extracellular] + Uracil [extracellular] ⇌ H+ [cytosol] + Uracil [cytosol] | several | 2.A.40.-.- | 47715_._249_._peg_._1041 | -
rxn05155_c: ATP phosphohydrolase (polar-amino-acid-importing) | H2O [cytosol] + ATP [cytosol] + L-Glutamine [extracellular] → ADP [cytosol] + Phosphate [cytosol] + L-Glutamine [cytosol] + H+ [cytosol] | several | 3.6.3.21, 7.4.2.1 | 47715_._249_._peg_._1621 or 47715_._249_._peg_._2495 | -
rxn05536_c: Dipeptide transport via ABC system (met-ala) | H2O [cytosol] + ATP [cytosol] + met-L-ala-L [extracellular] → ADP [cytosol] + Phosphate [cytosol] + H+ [cytosol] + met-L-ala-L [cytosol] | several | 3.A.1.5.- | (47715_._249_._peg_._1245 or 47715_._249_._peg_._1545 or 47715_._249_._peg_._1674) or (47715_._249_._peg_._1243 or 47715_._249_._peg_._1548 or 47715_._249_._peg_._1676) or (47715_._249_._peg_._1246 or 47715_._249_._peg_._1546 or 47715_._249_._peg_._1675) or (47715_._249_._peg_._1242 or 47715_._249_._peg_._1678 or 47715_._249_._peg_._2432 or 47715_._249_._peg_._2811 or 47715_._249_._peg_._2965 or 47715_._249_._peg_._797) | -
rxn05546_c: Dipeptide transport via ABC system (gly-asn) | H2O [cytosol] + ATP [cytosol] + gly-asn-L [extracellular] → ADP [cytosol] + Phosphate [cytosol] + H+ [cytosol] + gly-asn-L [cytosol] | several | 3.A.1.5.- | (47715_._249_._peg_._1245 or 47715_._249_._peg_._1545 or 47715_._249_._peg_._1674) or (47715_._249_._peg_._1243 or 47715_._249_._peg_._1548 or 47715_._249_._peg_._1676) or (47715_._249_._peg_._1246 or 47715_._249_._peg_._1546 or 47715_._249_._peg_._1675) or (47715_._249_._peg_._1242 or 47715_._249_._peg_._1678 or 47715_._249_._peg_._2432 or 47715_._249_._peg_._2811 or 47715_._249_._peg_._2965 or 47715_._249_._peg_._797) | -
rxn05206_c: Potassium uptake | K+ [extracellular] ⇌ K+ [cytosol] | several | 1.A.1.-.- | 47715_._249_._peg_._341 | -
rxn05543_c: oligopeptide-transporting ATPase | H2O [cytosol] + ATP [cytosol] + Ala-His [extracellular] → ADP [cytosol] + Phosphate [cytosol] + H+ [cytosol] + Ala-His [cytosol] | several | 3.6.3.23, 3.A.1.5.- | (47715_._249_._peg_._1245 or 47715_._249_._peg_._1545 or 47715_._249_._peg_._1674) or (47715_._249_._peg_._1243 or 47715_._249_._peg_._1548 or 47715_._249_._peg_._1676) or (47715_._249_._peg_._1246 or 47715_._249_._peg_._1546 or 47715_._249_._peg_._1675) or (47715_._249_._peg_._1242 or 47715_._249_._peg_._1678 or 47715_._249_._peg_._2432 or 47715_._249_._peg_._2811 or 47715_._249_._peg_._2965 or 47715_._249_._peg_._797) | -
rxn05177_c: thiamine transport via ABC system | H2O [cytosol] + ATP [cytosol] + Thiamin [extracellular] → ADP [cytosol] + Phosphate [cytosol] + H+ [cytosol] + Thiamin [cytosol] | several | 7.6.2.p | 47715_._249_._peg_._2973 and 47715_._249_._peg_._2974 | -
rxn05593_c: Myo-inositol transporter 1 | H+ [extracellular] + L-Inositol [extracellular] ⇌ H+ [cytosol] + L-Inositol [cytosol] | several | - | 47715_._249_._peg_._1413 or 47715_._249_._peg_._2871 | -
rxn05467_c: CO2 transporter via diffusion | CO2 [extracellular] ⇌ CO2 [cytosol] | several | - | - | -
rxn05303_c: ARGt2 | L-Arginine [extracellular] + H+ [extracellular] → L-Arginine [cytosol] + H+ [cytosol] | several | - | - | -
rxn05669_c: L-valine transport in via proton symport | H+ [extracellular] + L-Valine [extracellular] → H+ [cytosol] + L-Valine [cytosol] | several | - | - | -
rxn10180_c: Pantothenate sodium symporter | PAN [extracellular] + Na+ [extracellular] → PAN [cytosol] + Na+ [cytosol] | several | - | - | -
rxn05175_c: spermidine transport via ABC system | H2O [cytosol] + ATP [cytosol] + Spermidine [extracellular] → ADP [cytosol] + Phosphate [cytosol] + H+ [cytosol] + Spermidine [cytosol] | several | 3.6.3.31 | - | -
rxn05244_c: Branched chain amino acid:H+ symporter (Isoleucine) | H+ [extracellular] + L-Isoleucine [extracellular] → H+ [cytosol] + L-Isoleucine [cytosol] | several | - | - | -
rxn05663_c: L-tryptophan transport in via proton symport | L-Tryptophan [extracellular] + H+ [extracellular] → L-Tryptophan [cytosol] + H+ [cytosol] | several | 2.A.3.1.- | - | -
rxn12664_c: Menaquinone transport | Menaquinone 7 [extracellular] → Menaquinone 7 [cytosol] | several | - | - | -
rxn05651_c: sulfate transport in via proton symport | Sulfate [extracellular] + H+ [extracellular] → Sulfate [cytosol] + H+ [cytosol] | several | 2.A.53.-.- | - | -
rxn05255_c: folate transport via proton simport | H+ [extracellular] + Folate [extracellular] → H+ [cytosol] + Folate [cytosol] | several | - | - | -
rxn10161_c: Octadecanoate transport via proton symport | H+ [extracellular] + ocdca [extracellular] → H+ [cytosol] + ocdca [cytosol] | several | - | - | -
rxn10473_c: chlorideion transport out via diffusion | Cl- [extracellular] → Cl- [cytosol] | several | - | - | -
rxn10181_c: NMN permease | Nicotinamide ribonucleotide [extracellular] → Nicotinamide ribonucleotide [cytosol] | several | - | - | -
rxn05514_c: calcium transport in/out via proton antiporter | Ca2+ [extracellular] + H+ [cytosol] → Ca2+ [cytosol] + H+ [extracellular] | several | 2.A.19.-.- | - | -
rxn05148_c: Heme transport via ABC system | H2O [cytosol] + ATP [cytosol] + Heme [extracellular] → ADP [cytosol] + Phosphate [cytosol] + Heme [cytosol] + H+ [cytosol] | several | - | - | -
rxn10481_c: Copper transport via ABC system | H2O [cytosol] + ATP [cytosol] + Cu2+ [extracellular] → ADP [cytosol] + Phosphate [cytosol] + Cu2+ [cytosol] + H+ [cytosol] | several | - | 47715_._249_._peg_._1397 or 47715_._249_._peg_._2740 | -
rxn05528_c: Copper-transporting ATPase | H2O [cytosol] + ATP [cytosol] + Cu2+ [cytosol] → ADP [cytosol] + Phosphate [cytosol] + Cu2+ [extracellular] + H+ [cytosol] | several | 3.6.3.-, 3.6.3.4, 3.A.3.-.- | 47715_._249_._peg_._1397 or 47715_._249_._peg_._2740 | -
rxn10571_c: Mg2+-importing ATPase | H2O [cytosol] + ATP [cytosol] + Mg [extracellular] → ADP [cytosol] + Phosphate [cytosol] + H+ [cytosol] + Mg [cytosol] | several | 3.6.3.2, 7.2.2.m | - | -
rxn05616_c: magnesium transport in/out via permease (no H+) | Mg [cytosol] ⇌ Mg [extracellular] | several | 1.A.35.-.- | 47715_._249_._peg_._273 or 47715_._249_._peg_._417 | -